One subsystem of Shewanella_pealeana_ATCC_700345_SEED_model (yw595/SEED), a genome-scale metabolic model of Shewanella pealeana ATCC 700345: 3 reactions and 4 genes.

1. L-Threonine acetaldehyde-lyase, EC 4.1.2.5
   L-Threonine <=> Glycine + Acetaldehyde  (cytosol)
   Genes: (peg.1892) or (peg.994)

2. Succinyl-CoA:glycine C-succinyl-transferase(decarboxylating), EC 2.3.1.37
   Acetyl-CoA + Glycine <=> CoA + L-2-Amino-acetoacetate  (cytosol)
   Genes: peg.96

3. L-Threonine:NAD+ oxidoreductase, EC 1.1.1.103
   NAD + L-Threonine <=> NADH + H+ + L-2-Amino-acetoacetate  (cytosol)
   Genes: peg.95

Genes: peg.1892, peg.994, peg.96, peg.95

Subsystem: Threonine degradation